One subsystem of D. longicatena H1 (complicatedZ/CGP), a genome-scale metabolic model of an organism or community that the file does not name: 9 reactions and 13 genes.
The model file names no subsystems; reactions are grouped by the subsystem or pathway that their identifiers have in BiGG, VMH, KEGG or MetaCyc, so a group may be only a fragment of its pathway.

1. 2-Deoxy-D-ribose 1-phosphate 1,5-phosphomutase, EC 5.4.2.7
   deoxyribose-1-phosphate <-> deoxyribose-5-phosphate  (cytosol)
   Genes: AJKBPMOI_00446 or AJKBPMOI_02191

2. 2-deoxy-D-ribose-5-phosphate acetaldehyde-lyase (D-glyceraldehyde-3-phosphate-forming), EC 4.1.2.4
   deoxyribose-5-phosphate <-> Acetaldehyde + Glyceraldehyde3-phosphate  (cytosol)
   Genes: AJKBPMOI_00447

3. sedoheptulose-7-phosphate:D-glyceraldehyde-3-phosphate glyceronetransferase, EC 2.2.1.2
   Glyceraldehyde3-phosphate + Sedoheptulose7-phosphate <-> D-fructose-6-phosphate + D-Erythrose4-phosphate  (cytosol)
   Genes: AJKBPMOI_02955

4. Sedoheptulose-7-phosphate:D-glyceraldehyde-3-phosphate glycolaldehyde transferase, EC 2.2.1.1
   Glyceraldehyde3-phosphate + Sedoheptulose7-phosphate <-> ribose-5-phosphate + D-Xylulose5-phosphate  (cytosol)
   Genes: AJKBPMOI_02954 or AJKBPMOI_02953

5. D-ribose-5-phosphate aldose-ketose-isomerase, EC 5.3.1.6
   ribose-5-phosphate <-> D-Ribulose5-phosphate  (cytosol)
   Genes: AJKBPMOI_00110 or AJKBPMOI_00111 or AJKBPMOI_00456

6. D-Ribulose-5-phosphate 3-epimerase, EC 5.1.3.1
   D-Ribulose5-phosphate <-> D-Xylulose5-phosphate  (cytosol)
   Genes: AJKBPMOI_00582

7. D-Xylulose 5-phosphate D-glyceraldehyde-3-phosphate-lyase (adding phosphate; acetyl-phosphate-forming), EC 4.1.2.22, 4.1.2.9
   Phosphate + D-Xylulose5-phosphate -> H2O + Glyceraldehyde3-phosphate + Acetylphosphate  (cytosol)
   Genes: AJKBPMOI_02345

8. ATP:D-ribose-5-phosphate diphosphotransferase, EC 2.7.6.1
   ATP + ribose-5-phosphate <-> AMP + H+ + PRPP  (cytosol)
   Genes: AJKBPMOI_02986 or AJKBPMOI_01278

9. D-Ribose 1,5-phosphomutase, EC 5.4.2.2, 5.4.2.7
   Ribose 1-phosphate <-> ribose-5-phosphate  (cytosol)
   Genes: AJKBPMOI_00446 or AJKBPMOI_02191

Genes: AJKBPMOI_00110, AJKBPMOI_00111, AJKBPMOI_00456, AJKBPMOI_00582, AJKBPMOI_02955, AJKBPMOI_00446, AJKBPMOI_02191, AJKBPMOI_00447, AJKBPMOI_02986, AJKBPMOI_01278, AJKBPMOI_02345, AJKBPMOI_02954, AJKBPMOI_02953

Subsystem: Pentose phosphate pathway